Ubiquinone and other terpenoid-quinone biosynthesis in Ruminococcus sp. CAG:330 (metagenomic species pangenome msp_0282)
Subsystem of Gut microbiome atlas model msp_0282, a genome-scale metabolic model of Ruminococcus sp. CAG:330 (metagenomic species pangenome msp_0282). It holds 11 reactions.
The model file names no subsystems; reactions are grouped by the subsystem or pathway that their identifiers have in BiGG, VMH, KEGG or MetaCyc, so a group may be only a fragment of its pathway.

1. L-Tyrosine:2-oxoglutarate aminotransferase (rxn00527), EC 2.6.1.1, 2.6.1.1, 2.6.1.9, 2.6.1.5, 2.6.1.57, 2.6.1.9
   2-Oxoglutarate + L-Tyrosine ⇌ L-Glutamate + p-hydroxyphenylpyruvate  (cytosol)

2. 4-Coumarate:CoA ligase (AMP-forming) (rxn01182), EC 6.2.1.12
   ATP + CoA + H+ + 4-Coumarate → PPi + AMP + 4-Coumaroyl-CoA  (cytosol)

3. O-Succinylbenzoate:CoA ligase (AMP-forming) (rxn02831), EC 6.2.1.26
   ATP + CoA + H+ + Succinylbenzoate → PPi + AMP + Succinylbenzoyl-CoA  (cytosol)

4. 2-octaprenyl-6-hydroxyphenol methylase (rxn03395), EC 2.1.1.64
   S-Adenosyl-L-methionine + 2-Octaprenyl-6-hydroxyphenol → S-Adenosyl-homocysteine + H+ + 2-Octaprenyl-6-methoxyphenol  (cytosol)

5. 3-demethylubiquinone-9 3-o-methyltransferase (rxn11946), EC 2.1.1.64
   S-Adenosyl-L-methionine + 2-Octaprenyl-3-methyl-5-hydroxy-6-methoxy-1,4-benzoquinone ⇌ S-Adenosyl-homocysteine + Ubiquinone-8  (cytosol)

6. S-adenosyl-L-methionine:3-polyprenylcatechol 1-O-methyltransferase (rxn14029), EC 2.1.1.-
   S-Adenosyl-L-methionine + 3-Polyprenylcatechol ⇌ S-Adenosyl-homocysteine + 2-Polyprenyl-6-methoxyphenol  (cytosol)

7. rxn03397, EC 2.1.1.-
   S-Adenosyl-L-methionine + 2-Octaprenyl-6-methoxy-1,4-benzoquinone → S-Adenosyl-homocysteine + H+ + 2-Octaprenyl-3-methyl-6-methoxy-1,4-benzoquinone  (cytosol)

8. rxn04674, EC 2.1.1.-
   S-Adenosyl-L-methionine + Demethylphylloquinone → S-Adenosyl-homocysteine + H+ + Vitamin K1  (cytosol)

9. s-adenosylmethione:2-demethylmenaquinol methyltransferase (rxn06831), EC 2.1.1.-
   S-Adenosyl-L-methionine + H+ + 2dmmq7 → S-Adenosyl-homocysteine + mql7  (cytosol)

10. 2-succinyl-5-enolpyruvyl-6-hydroxy-3-cyclohexene-1-carboxylate (rxn11702), EC 2.2.1.9
   2-Oxoglutarate + H+ + Isochorismate → CO2 + 2-Succinyl-5-enolpyruvyl-6-hydroxy-3-cyclohexene-1-carboxylate  (cytosol)

11. 2-succinyl-6-hydroxy-2,4-cyclohexadiene-1-carboxylate synthase (rxn11703), EC 4.2.99.20
   2-Succinyl-5-enolpyruvyl-6-hydroxy-3-cyclohexene-1-carboxylate → Pyruvate + SHCHC  (cytosol)